Pathway: Selenocompound metabolism - Chlamydia trachomatis L1/1322/p2
KEGG pathway ctrp00450
Organism: Chlamydia trachomatis L1/1322/p2 (Prokaryotes > Bacteria > Chlamydiota > Chlamydia)
The steps and any description are KEGG's general ones. This genome's genes are matched to them by orthology.
Class: Metabolism > Metabolism of other amino acids

Reactions:
  L-Selenocysteine => L-Alanine + Hydrogen selenide. L-Selenocysteine + Reduced acceptor <=> Hydrogen selenide + L-Alanine + Acceptor (R03599, EC 4.4.1.16). Catalysed by cysteine desulfurase / selenocysteine lyase: L11322_00727.
  L-Selenomethionine => Selenomethionyl-tRNA(Met). ATP + L-Selenomethionine + tRNA(Met) <=> AMP + Diphosphate + Selenomethionyl-tRNA(Met) (R04773, EC 6.1.1.10). Catalysed by methionyl-tRNA synthetase: L11322_00034.
  Selenite => Hydrogen selenide. Hydrogen selenide + 3 NADP+ + 3 H2O <=> Selenite + 3 NADPH + 5 H+ (R03596, EC 1.8.1.9). Catalysed by thioredoxin reductase (NADPH): L11322_00100.
  Methylselenic acid => Methaneselenol. 2 NADPH + 2 H+ + Methylselenic acid <=> 2 NADP+ + 2 H2O + Methaneselenol (R09372, EC 1.8.1.9). Catalysed by thioredoxin reductase (NADPH): L11322_00100.
